Cardiolipin Biosynthesis CL(i-12:0/14:0/14:0/a-15:0) (SMP0230901)

Organism: Homo sapiens
Category: Metabolite Pathway / Metabolic

Description
Cardiolipin (CL) is an important component of the inner mitochondrial membrane where it constitutes about 20% of the total lipid composition. It is essential for the optimal function of numerous enzymes that are involved in mitochondrial energy metabolism (Wikipedia). Cardiolipin biosynthesis occurs mainly in the mitochondria, but there also exists an alternative synthesis route for CDP-diacylglycerol that takes place in the endoplasmic reticulum. This second route may supplement this pathway. All membrane-localized enzymes are coloured dark green in the image. First, dihydroxyacetone phosphate (or glycerone phosphate) from glycolysis is used by the cytosolic enzyme glycerol-3-phosphate dehydrogenase [NAD(+)] to synthesize sn-glycerol 3-phosphate. Second, the mitochondrial outer membrane enzyme glycerol-3-phosphate acyltransferase esterifies an acyl-group to the sn-1 position of sn-glycerol 3-phosphate to form 1-acyl-sn-glycerol 3-phosphate (lysophosphatidic acid or LPA). Third, the enzyme 1-acyl-sn-glycerol-3-phosphate acyltransferase converts LPA into phosphatidic acid (PA or 1,2-diacyl-sn-glycerol 3-phosphate) by esterifying an acyl-group to the sn-2 position of the glycerol backbone. PA is then transferred to the inner mitochondrial membrane to continue cardiolipin synthesis. Fourth, magnesium-dependent phosphatidate cytidylyltransferase catalyzes the conversion of PA into CDP-diacylglycerol. Fifth, CDP-diacylglycerol--glycerol-3-phosphate 3-phosphatidyltransferase synthesizes phosphatidylglycerophosphate (PGP). Sixth, phosphatidylglycerophosphatase and protein-tyrosine phosphatase dephosphorylates PGP to form phosphatidylglycerol (PG). Last, cardiolipin synthase catalyzes the synthesis of cardiolipin by transferring a phosphatidyl group from a second CDP-diacylglycerol to PG. It requires a divalent metal cation cofactor.

Reactions among these elements
1. Dihydroxyacetone phosphate + NADH => Glycerol 3-phosphate + NAD; catalysed by Glycerol-3-phosphate dehydrogenase [NAD(+)], cytoplasmic (GPD1)
2. Isododecanoyl-CoA + Glycerol 3-phosphate => Coenzyme A + LysoPA(i-12:0/0:0); catalysed by Glycerol-3-phosphate acyltransferase (GPAM)

Proteins
Glycerol-3-phosphate dehydrogenase [NAD(+)], cytoplasmic (GPD1, P21695); 1-Acyl-sn-glycerol-3-phosphate acyltransferase epsilon (AGPAT5, Q9NUQ2); Phosphatidate cytidylyltransferase 2 (CDS2, O95674); CDP-diacylglycerol--glycerol-3-phosphate 3-phosphatidyltransferase, mitochondrial (PGS1, Q32NB8); Phosphatidylglycerophosphatase and protein-tyrosine phosphatase 1 (PTPMT1, Q8WUK0); Cardiolipin synthase (CRLS1, Q9UJA2); Glycerol-3-phosphate acyltransferase

Genes in the diagram
GPAM

Metabolites
Coenzyme A; Cytidine monophosphate; Cytidine triphosphate; Dihydroxyacetone phosphate; Glycerol 3-phosphate; Hydrogen Ion; Isododecanoyl-CoA; LysoPA(i-12:0/0:0); NAD; NADH; PG(16:0/16:0); Phosphate; Pyrophosphate; Tetradecanoyl-CoA ; Water

References
PMID 16678169, PMID 21173190, PMID 22409430, PMID 18238778, PMID 16460752, PMID 24549054, PMID 7772607, PMID 14702039, PMID 17974005